Transport in Lactobacillus sp. UMNPBX2
Subsystem of Lactobacillus sp. UMNPBX2 (Tjmoutinho/Lactobacillus), a genome-scale metabolic model of Lactobacillus sp. UMNPBX2. It holds 98 reactions and 61 genes.
The model file names no subsystems; reactions are grouped by the subsystem or pathway that their identifiers have in BiGG, VMH, KEGG or MetaCyc, so a group may be only a fragment of its pathway.

1. hydrogenase (ubiquinone-8: 2 protons), EC 1.18.99.1
   2 H+ [cytosol] + H2 [cytosol] + Ubiquinone-8 [cytosol] -> 2 H+ [extracellular] + Ubiquinol-8 [cytosol]
   Genes: 2042045_._3_._peg_._439

2. L-methionine R-oxide transport via ABC system
   H2O [cytosol] + ATP [cytosol] + L-methionine R-oxide [extracellular] -> ADP [cytosol] + Phosphate [cytosol] + H+ [cytosol] + L-methionine R-oxide [cytosol]
   Genes: 2042045_._3_._peg_._1872 and 2042045_._3_._peg_._1873

3. Lead (Pb+2) ABC transporter
   H2O [cytosol] + ATP [cytosol] + Pb [cytosol] -> ADP [cytosol] + Phosphate [cytosol] + H+ [cytosol] + Pb [extracellular]
   Genes: 2042045_._3_._peg_._1550 or 2042045_._3_._peg_._1893 or 2042045_._3_._peg_._314

4. glycine transport in/out via proton symport, EC 2.A.3.1.-
   Glycine [extracellular] + H+ [extracellular] <-> Glycine [cytosol] + H+ [cytosol]
   Genes: 2042045_._3_._peg_._1210

5. oligopeptide-transporting ATPase, EC 3.6.3.23, 3.A.1.5.-
   H2O [cytosol] + ATP [cytosol] + L-alanylglycine [extracellular] -> ADP [cytosol] + Phosphate [cytosol] + H+ [cytosol] + L-alanylglycine [cytosol]
   Genes: 2042045_._3_._peg_._223 or 2042045_._3_._peg_._221 or 2042045_._3_._peg_._222 or (2042045_._3_._peg_._205 or 2042045_._3_._peg_._219 or 2042045_._3_._peg_._850)

6. Dipeptide transport via ABC system (ala-thr), EC 3.A.1.5.-
   H2O [cytosol] + ATP [cytosol] + ala-L-Thr-L [extracellular] -> ADP [cytosol] + Phosphate [cytosol] + H+ [cytosol] + ala-L-Thr-L [cytosol]
   Genes: 2042045_._3_._peg_._223 or 2042045_._3_._peg_._221 or 2042045_._3_._peg_._222 or (2042045_._3_._peg_._205 or 2042045_._3_._peg_._219 or 2042045_._3_._peg_._850)

7. Dipeptide transport via ABC system (ala-glu), EC 3.A.1.5.-
   H2O [cytosol] + ATP [cytosol] + ala-L-glu-L [extracellular] -> ADP [cytosol] + Phosphate [cytosol] + H+ [cytosol] + ala-L-glu-L [cytosol]
   Genes: 2042045_._3_._peg_._223 or 2042045_._3_._peg_._221 or 2042045_._3_._peg_._222 or (2042045_._3_._peg_._205 or 2042045_._3_._peg_._219 or 2042045_._3_._peg_._850)

8. salicin transport via PEP:Pyr PTS
   Phosphoenolpyruvate [cytosol] + Salicin [extracellular] <-> Pyruvate [cytosol] + Salicin-6P [cytosol]
   Genes: 2042045_._3_._peg_._938

9. D-glucosamine transport via PEP:Pyr PTS
   Phosphoenolpyruvate [cytosol] + GLUM [extracellular] <-> Pyruvate [cytosol] + D-Glucosamine phosphate [cytosol]
   Genes: 2042045_._3_._peg_._938

10. D-fructose transport via PEP:Pyr PTS
   Phosphoenolpyruvate [cytosol] + D-Fructose [extracellular] <-> Pyruvate [cytosol] + D-fructose-1-phosphate [cytosol]
   Genes: 2042045_._3_._peg_._1889 and 2042045_._3_._peg_._1889 and 2042045_._3_._peg_._1889 and 2042045_._3_._peg_._938

11. mannitol transport via PEP:Pyr PTS
   Phosphoenolpyruvate [cytosol] + D-Mannitol [extracellular] <-> Pyruvate [cytosol] + D-mannitol-1-phosphate [cytosol]
   Genes: 2042045_._3_._peg_._1573 and 2042045_._3_._peg_._1573 and 2042045_._3_._peg_._1574 and 2042045_._3_._peg_._938

12. maltose transport via PEP:Pyr PTS
   Phosphoenolpyruvate [cytosol] + Maltose [extracellular] <-> Pyruvate [cytosol] + maltose-6-phosphate [cytosol]
   Genes: 2042045_._3_._peg_._938

13. sucrose transport via PEP:Pyr PTS
   Phosphoenolpyruvate [cytosol] + Sucrose [extracellular] <-> Pyruvate [cytosol] + 6-Phosphosucrose [cytosol]
   Genes: 2042045_._3_._peg_._1523 and 2042045_._3_._peg_._1523 and 2042045_._3_._peg_._938

14. Galactitol transport via PEP:Pyr PTS
   Phosphoenolpyruvate [cytosol] + Dulcose [extracellular] <-> Pyruvate [cytosol] + Galactitol 1-phosphate [cytosol]
   Genes: 2042045_._3_._peg_._1768 and 2042045_._3_._peg_._938

15. N-Acetyl-D-glucosamine transport via PEP:Pyr PTS
   Phosphoenolpyruvate [cytosol] + N-Acetyl-D-glucosamine [extracellular] <-> Pyruvate [cytosol] + N-Acetyl-D-glucosamine 6-phosphate [cytosol]
   Genes: 2042045_._3_._peg_._938

16. arbutin transport via PEP:Pyr PTS
   Phosphoenolpyruvate [cytosol] + Ursin [extracellular] <-> Pyruvate [cytosol] + Arbutin-6P [cytosol]
   Genes: 2042045_._3_._peg_._938

17. D-sorbitol transport via PEP:Pyr PTS
   Phosphoenolpyruvate [cytosol] + Sorbitol [extracellular] <-> Pyruvate [cytosol] + Sorbitol 6-phosphate [cytosol]
   Genes: (2042045_._3_._peg_._1036 or 2042045_._3_._peg_._913) and 2042045_._3_._peg_._911 and 2042045_._3_._peg_._938

18. D-mannose transport via PEP:Pyr PTS
   Phosphoenolpyruvate [cytosol] + D-Mannose [extracellular] <-> Pyruvate [cytosol] + D-mannose-6-phosphate [cytosol]
   Genes: (2042045_._3_._peg_._297 or 2042045_._3_._peg_._344 or 2042045_._3_._peg_._86) or ((2042045_._3_._peg_._345 or 2042045_._3_._peg_._85) and (2042045_._3_._peg_._346 or 2042045_._3_._peg_._84) and (2042045_._3_._peg_._346 or 2042045_._3_._peg_._84) and 2042045_._3_._peg_._938)

19. D-glucose transport via PEP:Pyr PTS
   D-Glucose [extracellular] + Phosphoenolpyruvate [cytosol] <-> Pyruvate [cytosol] + D-glucose-6-phosphate [cytosol]
   Genes: 2042045_._3_._peg_._938

20. trehalose transport via PEP:Pyr PTS
   Phosphoenolpyruvate [cytosol] + TRHL [extracellular] <-> Pyruvate [cytosol] + Trehalose 6-phosphate [cytosol]
   Genes: 2042045_._3_._peg_._2041 and 2042045_._3_._peg_._2041 and 2042045_._3_._peg_._938

21. cellobiose transport via PEP:Pyr PTS
   Phosphoenolpyruvate [cytosol] + CELB [extracellular] <-> Pyruvate [cytosol] + cellobiose 6-phoshate [cytosol]
   Genes: 2042045_._3_._peg_._1940

22. Cadmium-translocating P-type ATPase, EC 3.6.3.3, 3.6.3.46, 3.A.3.-.-
   H2O [cytosol] + ATP [cytosol] + Cd2+ [cytosol] -> ADP [cytosol] + Phosphate [cytosol] + H+ [cytosol] + Cd2+ [extracellular]
   Genes: 2042045_._3_._peg_._1550 or 2042045_._3_._peg_._1893 or 2042045_._3_._peg_._314

23. H2Ot5
   H2O [cytosol] -> H2O [extracellular]

24. Na+/glutamate symport
   L-Glutamate [extracellular] + Na+ [extracellular] <-> L-Glutamate [cytosol] + Na+ [cytosol]
   Genes: 2042045_._3_._peg_._1033

25. glycerol-3-phosphate transport in via proton symport
   H+ [extracellular] + Glycerol-3-phosphate [extracellular] <-> H+ [cytosol] + Glycerol-3-phosphate [cytosol]
   Genes: 2042045_._3_._peg_._1145

26. oligopeptide-transporting ATPase, EC 3.6.3.23, 3.A.1.5.-
   H2O [cytosol] + ATP [cytosol] + Cys-Gly [extracellular] -> ADP [cytosol] + Phosphate [cytosol] + H+ [cytosol] + Cys-Gly [cytosol]
   Genes: 2042045_._3_._peg_._223 or 2042045_._3_._peg_._221 or 2042045_._3_._peg_._222 or (2042045_._3_._peg_._205 or 2042045_._3_._peg_._219 or 2042045_._3_._peg_._850)

27. D-gluconate transport via proton symport, reversible
   H+ [extracellular] + GLCN [extracellular] <-> H+ [cytosol] + GLCN [cytosol]
   Genes: 2042045_._3_._peg_._1705

28. Ammonia transport via diffusion
   NH3 [extracellular] <-> NH3 [cytosol]
   Genes: 2042045_._3_._peg_._1311

29. oligopeptide-transporting ATPase, EC 3.6.3.23, 3.A.1.5.-
   H2O [cytosol] + ATP [cytosol] + Gly-Met [extracellular] -> ADP [cytosol] + Phosphate [cytosol] + H+ [cytosol] + Gly-Met [cytosol]
   Genes: 2042045_._3_._peg_._223 or 2042045_._3_._peg_._221 or 2042045_._3_._peg_._222 or (2042045_._3_._peg_._205 or 2042045_._3_._peg_._219 or 2042045_._3_._peg_._850)

30. phosphate-transporting ATPase, EC 3.6.3.27, 3.A.1.7.-, 7.3.2.1
   H2O [cytosol] + ATP [cytosol] + Phosphate [extracellular] <-> ADP [cytosol] + 2 Phosphate [cytosol] + H+ [cytosol]
   Genes: (2042045_._3_._peg_._242 or 2042045_._3_._peg_._243) and 2042045_._3_._peg_._239 and 2042045_._3_._peg_._240 and 2042045_._3_._peg_._241

31. nonpolar-amino-acid-transporting ATPase, EC 3.6.3.22
   H2O [cytosol] + ATP [cytosol] + L-Methionine [extracellular] -> ADP [cytosol] + Phosphate [cytosol] + L-Methionine [cytosol] + H+ [cytosol]
   Genes: 2042045_._3_._peg_._1872 and 2042045_._3_._peg_._1873

32. cytochrome oxidase bo3 (ubiquinol-8: 2.5 protons)
   0.5 O2 [cytosol] + 2.5 H+ [cytosol] + Ubiquinol-8 [cytosol] -> H2O [cytosol] + 2.5 H+ [extracellular] + Ubiquinone-8 [cytosol]
   Genes: 2042045_._3_._peg_._439 and 2042045_._3_._peg_._440

33. zinc transport via ABC system, EC 3.A.1.15.-, 7.2.2.s
   H2O [cytosol] + ATP [cytosol] + Zn2+ [extracellular] -> ADP [cytosol] + Phosphate [cytosol] + Zn2+ [cytosol] + H+ [cytosol]
   Genes: 2042045_._3_._peg_._1605

34. oligopeptide-transporting ATPase, EC 3.6.3.23, 3.A.1.5.-
   H2O [cytosol] + ATP [cytosol] + ala-L-asp-L [extracellular] -> ADP [cytosol] + Phosphate [cytosol] + H+ [cytosol] + ala-L-asp-L [cytosol]
   Genes: 2042045_._3_._peg_._223 or 2042045_._3_._peg_._221 or 2042045_._3_._peg_._222 or (2042045_._3_._peg_._205 or 2042045_._3_._peg_._219 or 2042045_._3_._peg_._850)

35. NADH dehydrogenase (demethylmenaquinone-8 & 2.8 protons), EC 1.6.5.3
   NADH [cytosol] + 3.8 H+ [cytosol] + 2-Demethylmenaquinone 8 [cytosol] <-> NAD [cytosol] + 2.8 H+ [extracellular] + 2-Demethylmenaquinol 8 [cytosol]
   Genes: 2042045_._3_._peg_._1564

36. Gly-Phe ABC transporters, EC 3.A.1.5.-
   H2O [cytosol] + ATP [cytosol] + Gly-Phe [extracellular] -> ADP [cytosol] + Phosphate [cytosol] + H+ [cytosol] + Gly-Phe [cytosol]
   Genes: 2042045_._3_._peg_._223 or 2042045_._3_._peg_._221 or 2042045_._3_._peg_._222 or (2042045_._3_._peg_._205 or 2042045_._3_._peg_._219 or 2042045_._3_._peg_._850)

37. D-serine transport via proton symport, EC 2.A.3.1.-
   H+ [extracellular] + D-Serine [extracellular] <-> H+ [cytosol] + D-Serine [cytosol]
   Genes: 2042045_._3_._peg_._1210

38. SERt2, EC 2.A.42.-.-
   L-Serine [extracellular] + H+ [extracellular] <-> L-Serine [cytosol] + H+ [cytosol]
   Genes: 2042045_._3_._peg_._1210

39. ferrichrome transport via ABC system
   H2O [cytosol] + ATP [cytosol] + Ferrichrome [extracellular] -> ADP [cytosol] + Phosphate [cytosol] + H+ [cytosol] + Ferrichrome [cytosol]
   Genes: 2042045_._3_._peg_._356

40. D-methionine transport via ABC system, EC 7.4.2.j
   H2O [cytosol] + ATP [cytosol] + D-Methionine [extracellular] -> ADP [cytosol] + Phosphate [cytosol] + H+ [cytosol] + D-Methionine [cytosol]
   Genes: 2042045_._3_._peg_._1872 and 2042045_._3_._peg_._1873

41. Butyro-betaine ABC transport
   H2O [cytosol] + ATP [cytosol] + Butyro-betaine [extracellular] -> ADP [cytosol] + Phosphate [cytosol] + H+ [cytosol] + Butyro-betaine [cytosol]
   Genes: 2042045_._3_._peg_._1725 and 2042045_._3_._peg_._1725 and 2042045_._3_._peg_._1726

42. Gly-Cys ABC transporters, EC 3.A.1.5.-
   H2O [cytosol] + ATP [cytosol] + Gly-Cys [extracellular] -> ADP [cytosol] + Phosphate [cytosol] + H+ [cytosol] + Gly-Cys [cytosol]
   Genes: 2042045_._3_._peg_._223 or 2042045_._3_._peg_._221 or 2042045_._3_._peg_._222 or (2042045_._3_._peg_._205 or 2042045_._3_._peg_._219 or 2042045_._3_._peg_._850)

43. Xanthine ion-coupled transport, EC 2.A.40.-.-
   H+ [extracellular] + XAN [extracellular] <-> H+ [cytosol] + XAN [cytosol]
   Genes: 2042045_._3_._peg_._874

44. NADH dehydrogenase (ubiquinone-8 & 3.5 protons), EC 1.6.5.3
   NADH [cytosol] + 4.5 H+ [cytosol] + Ubiquinone-8 [cytosol] <-> NAD [cytosol] + 3.5 H+ [extracellular] + Ubiquinol-8 [cytosol]
   Genes: 2042045_._3_._peg_._1564

45. oligopeptide-transporting ATPase, EC 3.6.3.23, 3.A.1.5.-
   H2O [cytosol] + ATP [cytosol] + Gly-Gln [extracellular] -> ADP [cytosol] + Phosphate [cytosol] + H+ [cytosol] + Gly-Gln [cytosol]
   Genes: 2042045_._3_._peg_._223 or 2042045_._3_._peg_._221 or 2042045_._3_._peg_._222 or (2042045_._3_._peg_._205 or 2042045_._3_._peg_._219 or 2042045_._3_._peg_._850)

46. riboflavin transport in via proton symport
   H+ [extracellular] + Riboflavin [extracellular] <-> H+ [cytosol] + Riboflavin [cytosol]
   Genes: 2042045_._3_._peg_._1178

47. D-alanine transport via proton symport, EC 2.A.3.1.-
   H+ [extracellular] + D-Alanine [extracellular] <-> H+ [cytosol] + D-Alanine [cytosol]
   Genes: 2042045_._3_._peg_._1210 or 2042045_._3_._peg_._1210

48. Na+/malate symporter
   L-Malate [extracellular] + Na+ [extracellular] <-> L-Malate [cytosol] + Na+ [cytosol]
   Genes: 2042045_._3_._peg_._734

49. Maltose permease MAL31, EC 2.A.56.-.-
   H+ [extracellular] + L-Malate [extracellular] <-> H+ [cytosol] + L-Malate [cytosol]
   Genes: 2042045_._3_._peg_._734

50. L-lysine reversible transport via proton symport
   L-Lysine [extracellular] + H+ [extracellular] <-> L-Lysine [cytosol] + H+ [cytosol]
   Genes: 2042045_._3_._peg_._1912

51. Glycine betaine transport via ABC system, EC 3.A.1.12.-
   H2O [cytosol] + ATP [cytosol] + BET [extracellular] -> ADP [cytosol] + Phosphate [cytosol] + H+ [cytosol] + BET [cytosol]
   Genes: (2042045_._3_._peg_._1725 and 2042045_._3_._peg_._1725 and 2042045_._3_._peg_._1726) or 2042045_._3_._peg_._1726

52. Gly-Try ABC transporters, EC 3.A.1.5.-
   H2O [cytosol] + ATP [cytosol] + Gly-Tyr [extracellular] -> ADP [cytosol] + Phosphate [cytosol] + H+ [cytosol] + Gly-Tyr [cytosol]
   Genes: 2042045_._3_._peg_._223 or 2042045_._3_._peg_._221 or 2042045_._3_._peg_._222 or (2042045_._3_._peg_._205 or 2042045_._3_._peg_._219 or 2042045_._3_._peg_._850)

53. ATP phosphohydrolase (ferric-ion-transporting), EC 3.6.3.30, 7.2.2.e
   H2O [cytosol] + ATP [cytosol] + fe3 [extracellular] -> ADP [cytosol] + Phosphate [cytosol] + H+ [cytosol] + fe3 [cytosol]

54. Proton sodium antiport
   H+ [cytosol] + Na+ [extracellular] <-> H+ [extracellular] + Na+ [cytosol]
   Genes: (2042045_._3_._peg_._231 or 2042045_._3_._peg_._699) or 2042045_._3_._peg_._1561 or (2042045_._3_._peg_._1172 and 2042045_._3_._peg_._1561)

55. manganese transport in via proton symport, EC 2.A.55.-.-
   Mn2+ [extracellular] + H+ [extracellular] -> Mn2+ [cytosol] + H+ [cytosol]
   Genes: 2042045_._3_._peg_._810

56. cobalt transport in/out via permease (no H+)
   Co2+ [cytosol] <-> Co2+ [extracellular]
   Genes: 2042045_._3_._peg_._1445

57. arsenobetaine transport in via ABC system
   H2O [cytosol] + ATP [cytosol] + ARSENOBETAINE [extracellular] -> ADP [cytosol] + Phosphate [cytosol] + H+ [cytosol] + ARSENOBETAINE [cytosol]
   Genes: 2042045_._3_._peg_._1725 and 2042045_._3_._peg_._1725 and 2042045_._3_._peg_._1726

58. L-methionine S-oxide transport via ABC system
   H2O [cytosol] + ATP [cytosol] + L-Methionine S-oxide [extracellular] -> ADP [cytosol] + Phosphate [cytosol] + H+ [cytosol] + L-Methionine S-oxide [cytosol]
   Genes: 2042045_._3_._peg_._1872 and 2042045_._3_._peg_._1873

59. Transport of a-ketoglutarate, extracellular, EC 2.A.1.6.-
   2-Oxoglutarate [extracellular] + H+ [extracellular] <-> 2-Oxoglutarate [cytosol] + H+ [cytosol]
   Genes: 2042045_._3_._peg_._734

60. Mercury (Hg+2) ABC transporter
   H2O [cytosol] + ATP [cytosol] + Hg2+ [cytosol] -> ADP [cytosol] + Phosphate [cytosol] + H+ [cytosol] + Hg2+ [extracellular]
   Genes: 2042045_._3_._peg_._1550 or 2042045_._3_._peg_._1893 or 2042045_._3_._peg_._314

61. oligopeptide-transporting ATPase, EC 3.6.3.23, 3.A.1.5.-
   H2O [cytosol] + ATP [cytosol] + Ala-Leu [extracellular] -> ADP [cytosol] + Phosphate [cytosol] + H+ [cytosol] + Ala-Leu [cytosol]
   Genes: 2042045_._3_._peg_._223 or 2042045_._3_._peg_._221 or 2042045_._3_._peg_._222 or (2042045_._3_._peg_._205 or 2042045_._3_._peg_._219 or 2042045_._3_._peg_._850)

62. oligopeptide-transporting ATPase, EC 3.6.3.23
   H2O [cytosol] + ATP [cytosol] + gly-asp-L [extracellular] -> ADP [cytosol] + Phosphate [cytosol] + H+ [cytosol] + gly-asp-L [cytosol]
   Genes: 2042045_._3_._peg_._223 or 2042045_._3_._peg_._221 or 2042045_._3_._peg_._222 or (2042045_._3_._peg_._205 or 2042045_._3_._peg_._219 or 2042045_._3_._peg_._850)

63. Hypoxanthine ion-coupled transport
   H+ [extracellular] + HYXN [extracellular] <-> H+ [cytosol] + HYXN [cytosol]
   Genes: 2042045_._3_._peg_._1360

64. Crotono-betaine ABC transport
   H2O [cytosol] + ATP [cytosol] + crotonobetaine [extracellular] -> ADP [cytosol] + Phosphate [cytosol] + H+ [cytosol] + crotonobetaine [cytosol]
   Genes: 2042045_._3_._peg_._1725 and 2042045_._3_._peg_._1725 and 2042045_._3_._peg_._1726

65. Dipeptide transport via ABC system (gly-pro-L), EC 3.A.1.5.-
   H2O [cytosol] + ATP [cytosol] + gly-pro-L [extracellular] -> ADP [cytosol] + Phosphate [cytosol] + H+ [cytosol] + gly-pro-L [cytosol]
   Genes: 2042045_._3_._peg_._223 or 2042045_._3_._peg_._221 or 2042045_._3_._peg_._222 or (2042045_._3_._peg_._205 or 2042045_._3_._peg_._219 or 2042045_._3_._peg_._850)

66. Gly-Leu ABC transporters, EC 3.A.1.5.-
   H2O [cytosol] + ATP [cytosol] + Gly-Leu [extracellular] -> ADP [cytosol] + Phosphate [cytosol] + H+ [cytosol] + Gly-Leu [cytosol]
   Genes: 2042045_._3_._peg_._223 or 2042045_._3_._peg_._221 or 2042045_._3_._peg_._222 or (2042045_._3_._peg_._205 or 2042045_._3_._peg_._219 or 2042045_._3_._peg_._850)

67. Biotin ABC transporter
   H2O [cytosol] + ATP [cytosol] + BIOT [extracellular] -> ADP [cytosol] + Phosphate [cytosol] + H+ [cytosol] + BIOT [cytosol]
   Genes: 2042045_._3_._peg_._1816

68. O2 transport via diffusion
   O2 [extracellular] <-> O2 [cytosol]

69. Dipeptide transport via ABC system (gly-glu)
   H2O [cytosol] + ATP [cytosol] + gly-glu-L [extracellular] -> ADP [cytosol] + Phosphate [cytosol] + H+ [cytosol] + gly-glu-L [cytosol]
   Genes: 2042045_._3_._peg_._223 or 2042045_._3_._peg_._221 or 2042045_._3_._peg_._222 or (2042045_._3_._peg_._205 or 2042045_._3_._peg_._219 or 2042045_._3_._peg_._850)

70. oligopeptide-transporting ATPase, EC 3.6.3.23, 3.A.1.5.-
   H2O [cytosol] + ATP [cytosol] + Ala-Gln [extracellular] -> ADP [cytosol] + Phosphate [cytosol] + H+ [cytosol] + Ala-Gln [cytosol]
   Genes: 2042045_._3_._peg_._223 or 2042045_._3_._peg_._221 or 2042045_._3_._peg_._222 or (2042045_._3_._peg_._205 or 2042045_._3_._peg_._219 or 2042045_._3_._peg_._850)

71. Uracil permease, EC 2.A.40.-.-
   H+ [extracellular] + Uracil [extracellular] <-> H+ [cytosol] + Uracil [cytosol]
   Genes: 2042045_._3_._peg_._1739

72. Dipeptide transport via ABC system (met-ala), EC 3.A.1.5.-
   H2O [cytosol] + ATP [cytosol] + met-L-ala-L [extracellular] -> ADP [cytosol] + Phosphate [cytosol] + H+ [cytosol] + met-L-ala-L [cytosol]
   Genes: 2042045_._3_._peg_._223 or 2042045_._3_._peg_._221 or 2042045_._3_._peg_._222 or (2042045_._3_._peg_._205 or 2042045_._3_._peg_._219 or 2042045_._3_._peg_._850)

73. Dipeptide transport via ABC system (gly-asn), EC 3.A.1.5.-
   H2O [cytosol] + ATP [cytosol] + gly-asn-L [extracellular] -> ADP [cytosol] + Phosphate [cytosol] + H+ [cytosol] + gly-asn-L [cytosol]
   Genes: 2042045_._3_._peg_._223 or 2042045_._3_._peg_._221 or 2042045_._3_._peg_._222 or (2042045_._3_._peg_._205 or 2042045_._3_._peg_._219 or 2042045_._3_._peg_._850)

74. Potassium uptake, EC 1.A.1.-.-
   K+ [extracellular] <-> K+ [cytosol]
   Genes: 2042045_._3_._peg_._665

75. oligopeptide-transporting ATPase, EC 3.6.3.23, 3.A.1.5.-
   H2O [cytosol] + ATP [cytosol] + Ala-His [extracellular] -> ADP [cytosol] + Phosphate [cytosol] + H+ [cytosol] + Ala-His [cytosol]
   Genes: 2042045_._3_._peg_._223 or 2042045_._3_._peg_._221 or 2042045_._3_._peg_._222 or (2042045_._3_._peg_._205 or 2042045_._3_._peg_._219 or 2042045_._3_._peg_._850)

76. CO2 transporter via diffusion
   CO2 [extracellular] <-> CO2 [cytosol]

77. Heme transport via ABC system
   H2O [cytosol] + ATP [cytosol] + Heme [extracellular] -> ADP [cytosol] + Phosphate [cytosol] + Heme [cytosol] + H+ [cytosol]

78. spermidine transport via ABC system, EC 3.6.3.31
   H2O [cytosol] + ATP [cytosol] + Spermidine [extracellular] -> ADP [cytosol] + Phosphate [cytosol] + H+ [cytosol] + Spermidine [cytosol]

79. calcium transport in/out via proton antiporter, EC 2.A.19.-.-
   Ca2+ [extracellular] + H+ [cytosol] -> Ca2+ [cytosol] + H+ [extracellular]

80. nonpolar-amino-acid-transporting ATPase, EC 3.6.3.22
   H2O [cytosol] + ATP [cytosol] + L-Isoleucine [extracellular] -> ADP [cytosol] + Phosphate [cytosol] + H+ [cytosol] + L-Isoleucine [cytosol]

81. Pantothenate sodium symporter
   PAN [extracellular] + Na+ [extracellular] -> PAN [cytosol] + Na+ [cytosol]

82. folate transport via proton simport
   H+ [extracellular] + Folate [extracellular] -> H+ [cytosol] + Folate [cytosol]

83. NMN permease
   Nicotinamide ribonucleotide [extracellular] -> Nicotinamide ribonucleotide [cytosol]

84. Octadecanoate transport via proton symport
   H+ [extracellular] + ocdca [extracellular] -> H+ [cytosol] + ocdca [cytosol]

85. Stachyose transport in via proton symport
   H+ [extracellular] + Stachyose [extracellular] -> H+ [cytosol] + Stachyose [cytosol]

86. L-tryptophan transport in via proton symport, EC 2.A.3.1.-
   L-Tryptophan [extracellular] + H+ [extracellular] -> L-Tryptophan [cytosol] + H+ [cytosol]

87. thiamine transport via ABC system, EC 7.6.2.p
   H2O [cytosol] + ATP [cytosol] + Thiamin [extracellular] -> ADP [cytosol] + Phosphate [cytosol] + H+ [cytosol] + Thiamin [cytosol]

88. ATP-dependent permease AUS1
   Lanosterol [extracellular] -> Lanosterol [cytosol]

89. chlorideion transport out via diffusion
   Cl- [extracellular] -> Cl- [cytosol]

90. Menaquinone transport
   Menaquinone 7 [extracellular] -> Menaquinone 7 [cytosol]

91. nonpolar-amino-acid-transporting ATPase, EC 3.6.3.22
   H2O [cytosol] + ATP [cytosol] + L-Valine [extracellular] -> ADP [cytosol] + Phosphate [cytosol] + H+ [cytosol] + L-Valine [cytosol]

92. sulfate transport in via proton symport, EC 2.A.53.-.-
   Sulfate [extracellular] + H+ [extracellular] -> Sulfate [cytosol] + H+ [cytosol]

93. Copper transport via ABC system
   H2O [cytosol] + ATP [cytosol] + Cu2+ [extracellular] -> ADP [cytosol] + Phosphate [cytosol] + Cu2+ [cytosol] + H+ [cytosol]
   Genes: 2042045_._3_._peg_._1550 or 2042045_._3_._peg_._1893 or 2042045_._3_._peg_._214 or 2042045_._3_._peg_._314

94. Copper-transporting ATPase, EC 3.6.3.-, 3.6.3.4, 3.A.3.-.-
   H2O [cytosol] + ATP [cytosol] + Cu2+ [cytosol] -> ADP [cytosol] + Phosphate [cytosol] + Cu2+ [extracellular] + H+ [cytosol]
   Genes: 2042045_._3_._peg_._1550 or 2042045_._3_._peg_._1893 or 2042045_._3_._peg_._214 or 2042045_._3_._peg_._314

95. NADH dehydrogenase (menaquinone-8 & 2 protons), EC 1.6.5.3
   NADH [cytosol] + 3 H+ [cytosol] + Menaquinone 8 [cytosol] -> NAD [cytosol] + 2 H+ [extracellular] + Menaquinol 8 [cytosol]
   Genes: 2042045_._3_._peg_._1564

96. cytochrome oxidase bd (menaquinol-8: 2 protons)
   0.5 O2 [cytosol] + 2 H+ [cytosol] + Menaquinol 8 [cytosol] -> H2O [cytosol] + 2 H+ [extracellular] + Menaquinone 8 [cytosol]
   Genes: 2042045_._3_._peg_._439 or 2042045_._3_._peg_._440

97. Mg2+-importing ATPase, EC 3.6.3.2, 7.2.2.m
   H2O [cytosol] + ATP [cytosol] + Mg [extracellular] -> ADP [cytosol] + Phosphate [cytosol] + H+ [cytosol] + Mg [cytosol]

98. magnesium transport in/out via permease (no H+), EC 1.A.35.-.-
   Mg [cytosol] <-> Mg [extracellular]
   Genes: 2042045_._3_._peg_._1445